Path2Models BMID000000140747: Ubiquinone and other terpenoid-quinone biosynthesis
Organism: Geobacter lovleyi (strain ATCC BAA-1151 / DSM 17278 / SZ)
12 reactions and 16 genes.
The model assigns no subsystems; reactions are grouped by the KEGG pathway of their KEGG reaction, so a group may be only a fragment of its pathway. Arrows are two-way because the pipeline did not curate directions.

1. 2-polyprenylphenol,NADPH:oxygen oxidoreductase (6-hydroxylating) (MNXR18370_i)
   H2O + NADP(+) + 2-Polyprenyl-6-hydroxyphenol <-> H(+) + dioxygen + 2-Polyprenylphenol + NADPH  (intracellular)
   Genes: Glov_2885

2. 4-hydroxy-3-polyprenylbenzoate carboxy-lyase (MNXR59754_i), EC 4.1.1.-
   H(+) + 4-Hydroxy-3-polyprenylbenzoate <-> CO(2) + 2-Polyprenylphenol  (intracellular)
   Genes: Glov_0396 or Glov_0398 or Glov_1830

3. 3-octaprenyl-4-hydroxybenzoate carboxy-lyase (MNXR3978_i), EC 4.1.1.-
   H(+) + 4-hydroxy-3-octaprenylbenzoate <-> CO(2) + 2-octaprenylphenol  (intracellular)
   Genes: Glov_0396 or Glov_0398 or Glov_1830 or MetaCyc_GH32_397_MONOMER or MetaCyc_GH32_399_MONOMER or MetaCyc_GH32_1856_MONOMER

4. R04987 (MNXR15867_i), EC 1.14.13.-
   3-(all-trans-octaprenyl)benzene-1,2-diol + H2O + NADP(+) <-> H(+) + 2-octaprenylphenol + dioxygen + NADPH  (intracellular)
   Genes: Glov_2885 or MetaCyc_GH32_2930_MONOMER

5. R06859 (MNXR60302_i), EC 2.1.1.163
   H(+) + Phylloquinone + S-adenosyl-L-homocysteine <-> S-adenosyl-L-methionine + demethylphylloquinone  (intracellular)
   Genes: Glov_3054

6. S-adenosyl-L-methione:demethylmenaquinone methyltransferase (MNXR59755_i), EC 2.1.1.163
   H(+) + S-adenosyl-L-homocysteine + Menaquinone <-> S-adenosyl-L-methionine + 2-Demethylmenaquinone  (intracellular)
   Genes: Glov_3054

7. R08774 (MNXR60917_i), EC 2.1.1.201
   S-adenosyl-L-homocysteine + 2-Polyprenyl-3-methyl-6-methoxy-1,4-benzoquinone <-> S-adenosyl-L-methionine + 2-Polyprenyl-6-methoxy-1,4-benzoquinone  (intracellular)
   Genes: Glov_3054

8. methyltransferase (MNXR56039_i), EC 2.1.1.163, 2.1.1.201
   H(+) + S-adenosyl-L-homocysteine + 2-Octaprenyl-3-methyl-6-methoxy-1,4-benzoquinone <-> S-adenosyl-L-methionine + 6-methoxy-2-octaprenyl-1,4-benzoquinone  (intracellular)
   Genes: Glov_3054

9. S-adenosyl-L-methionine:3-(all-trans-octaprenyl)benzene-1,2-diol 2-O-methyltransferase (MNXR3953_i), EC 2.1.1.222, 2.1.1.64
   H(+) + 2-methoxy-6-(all-trans-octaprenyl)phenol + S-adenosyl-L-homocysteine <-> S-adenosyl-L-methionine + 3-(all-trans-octaprenyl)benzene-1,2-diol  (intracellular)
   Genes: MetaCyc_GH32_1017_MONOMER

10. L-tyrosine:2-oxoglutarate aminotransferase (MNXR32524_i), EC 2.6.1.1, 2.6.1.5, 2.6.1.57, 2.6.1.9
   2-oxoglutarate + L-tyrosine zwitterion <-> 3-(4-hydroxyphenyl)pyruvate + L-glutamate  (intracellular)
   Genes: Glov_1768 or Glov_2600 or Glov_0823 or Glov_2405

11. Polyisopentenylpyrolinate:4-hydroxybenzoate nonaprenyltransferase (MNXR59756_i), EC 2.5.1.-, 2.5.1.39
   H(+) + diphosphate(3-) + 4-Hydroxy-3-polyprenylbenzoate <-> 4-hydroxybenzoate + all-trans-Polyprenyl diphosphate  (intracellular)
   Genes: Glov_0397

12. all-trans-octaprenyl-diphosphate:4-hydroxybenzoate 3-octaprenyltransferase (MNXR55621_i), EC 2.5.1.-, 2.5.1.39
   4-hydroxybenzoate + all-trans-Octaprenyl diphosphate <-> diphosphate(3-) + 4-hydroxy-3-octaprenylbenzoate  (intracellular)
   Genes: Glov_0397 or MetaCyc_GH32_398_MONOMER

Genes: Glov_2885, MetaCyc_GH32_2930_MONOMER, Glov_0396, Glov_0398, Glov_1830, MetaCyc_GH32_397_MONOMER, MetaCyc_GH32_399_MONOMER, MetaCyc_GH32_1856_MONOMER, Glov_0397, MetaCyc_GH32_398_MONOMER, Glov_3054, Glov_1768, Glov_2600, Glov_0823, Glov_2405, MetaCyc_GH32_1017_MONOMER